One subsystem of SRR9220271.asm1 (Gibbons-Lab/2021_microbiome_course_data), a genome-scale metabolic model of an organism or community that the file does not name: 11 reactions.
The model file names no subsystems; reactions are grouped by the subsystem or pathway that their identifiers have in BiGG, VMH, KEGG or MetaCyc, so a group may be only a fragment of its pathway.

reaction | equation | compartment | EC | gene rule | PMID
1,4-alpha-D-glucan transport via diffusion (extracellular to periplasm) irreversible | 1,4-alpha-D-glucan [extracellular space] -> 1,4-alpha-D-glucan [periplasm] | several | 2.4.1.161 | - | -
D amino valeric acid transport via diffusion  extracellular to periplasm | 5-Aminopentanoate [extracellular space] <-> 5-Aminopentanoate [periplasm] | several | - | - | -
Cellulose export system | Cellulose (n=4 repeating units) [periplasm] -> Cellulose (n=4 repeating units) [extracellular space] | several | - | - | -
Ferric-dicitrate transport via ton system (extracellular) | Fe(III)dicitrate [extracellular space] + H+ [periplasm] -> Fe(III)dicitrate [periplasm] + H+ [cytosol] | several | - | - | -
Fe-enterobactin transport via ton system (extracellular) | Fe-enterobactin [extracellular space] + H+ [periplasm] -> Fe-enterobactin [periplasm] + H+ [cytosol] | several | - | - | -
Hexadecanoate transport via facilitated irreversible diffusion (extracellular to periplasm) | Hexadecanoate (n-C16:0) [extracellular space] -> Hexadecanoate (n-C16:0) [periplasm] | several | - | - | -
MaltoseMaltotriose transport via diffusion (extracellular to periplasm) irreversible | Maltose [extracellular space] -> Maltose [periplasm] | several | - | - | -
Octadecanoate transport via facilitated irreversible diffusion (extracellular to periplasm) | Octadecanoate (n-C18:0) [extracellular space] -> Octadecanoate (n-C18:0) [periplasm] | several | - | - | -
Octadecenoate (n-C18:1) transport via facilitated irreversible diffusion (extracellular to periplasm) | Octadecenoate (n-C18:1) [extracellular space] -> Octadecenoate (n-C18:1) [periplasm] | several | - | - | -
Salmochelin S4 Fe III transport via ton system extracellular | H+ [periplasm] + Salmochelin-S4-Fe-III [extracellular space] -> H+ [cytosol] + Salmochelin-S4-Fe-III [periplasm] | several | - | - | -
Tetradecanoate transport via facilitated irreversible diffusion (extracellular to periplasm) | Tetradecanoate (n-C14:0) [extracellular space] -> Tetradecanoate (n-C14:0) [periplasm] | several | - | - | -

Subsystem: Transport, Outer Membrane